AGORA2 Staphylococcus aureus M0622: genome-scale metabolic model of Staphylococcus aureus M0622 (version 2.01)
AGORA2 reconstructs the metabolism of human-associated microbes: drafts from KBase/ModelSEED refined with the DEMETER pipeline (Heinken et al. 2023, PMID 36658342).

The model has 1406 reactions, 1171 metabolites and 829 genes. Metabolites by compartment: cytosol 1005, extracellular space 166.

Subsystems (reactions, genes):
- Transport, extracellular: 190, 147
- Exchange/demand reaction: 183, 112
- Glycerophospholipid metabolism: 160, 22
- Fatty acid synthesis: 124, 11
- Cell wall biosynthesis: 74, 32
- Nucleotide interconversion: 67, 30
- Valine, leucine, and isoleucine metabolism: 33, 26
- Glycolysis/gluconeogenesis: 33, 33
- Ubiquinone and other terpenoid-quinone biosynthesis: 24, 12
- Arginine and proline metabolism: 24, 25
- Folate metabolism: 24, 18
- Pyrimidine synthesis: 23, 14
- Pyruvate metabolism: 22, 27
- Glycine, serine, alanine, and threonine metabolism: 22, 23
- Citric acid cycle: 21, 21
- Pentose phosphate pathway: 20, 19
- Methionine and cysteine metabolism: 19, 20
- Peptide metabolism: 18, 3
- Histidine metabolism: 17, 16
- Vitamin B2 metabolism: 14, 13
- Aminosugar metabolism: 13, 16
- Reactions with no subsystem: 13, 19
- Thiamine metabolism: 12, 9
- Vitamin B12 metabolism: 11, 3
- CoA synthesis: 11, 10
- Purine synthesis: 11, 12
- Phenylalanine metabolism: 11, 11
- Purine catabolism: 10, 9
- Heme synthesis: 10, 10
- Pyrimidine catabolism: 10, 4
- NAD metabolism: 10, 8
- Galactose metabolism: 9, 6
- Tryptophan metabolism: 9, 14
- Fatty acid oxidation: 9, 8
- Lysine metabolism: 8, 8
- Alanine and aspartate metabolism: 8, 8
- Terpenoid backbone biosynthesis: 8, 5
- Drug metabolism: 7, 5
- Glutamate metabolism: 7, 10
- Glyoxylate and dicarboxylate metabolism: 7, 9
- Glutathione metabolism: 6, 4
- Urea cycle: 6, 7
- Cholesterol metabolism: 6, 5
- Fructose and mannose metabolism: 6, 6
- Propanoate metabolism: 5, 7
- Butanoate metabolism: 5, 6
- Squalene and cholesterol synthesis: 5, 5
- Starch and sucrose metabolism: 5, 3
- Unassigned: 5, 4
- Beta-alanine metabolism: 4, 3
- Nucleotide salvage pathway: 4, 4
- Biotin metabolism: 4, 5
- Vitamin B6 metabolism: 3, 4
- Pentose and glucuronate interconversions: 3, 3
- Naphthalene degradation: 3, 1
- Inositol phosphate metabolism: 3, 1
- Tyrosine metabolism: 3, 4
- ROS detoxification: 3, 8
- Polycyclic aromatic hydrocarbon degradation: 2, 1
- Aminobenzoate degradation: 2, 2
- Methane metabolism: 2, 2
- Oxidative phosphorylation: 2, 5
- tRNA Charging: 2, 2
- Nitrogen metabolism: 2, 1
- Sulfur metabolism: 2, 4
- Benzoate degradation: 1, 1
- Tetrahydrobiopterin metabolism: 1, 1
- Miscellaneous: 1, 0
- Selenoamino acid metabolism: 1, 1
- Biosynthesis of siderophore group nonribosomal peptides: 1, 1
- Lipoate metabolism: 1, 2
- Others: 1, 1